Lactobacillus fermentum strain 103 (Tjmoutinho/Lactobacillus): Ubiquinone and other terpenoid-quinone biosynthesis
Organism: Limosilactobacillus fermentum
10 reactions and 8 genes.
The model file names no subsystems; reactions are grouped by the subsystem or pathway that their identifiers have in BiGG, VMH, KEGG or MetaCyc, so a group may be only a fragment of its pathway.

1. L-Tyrosine:2-oxoglutarate aminotransferase, EC 2.6.1.1, 2.6.1.5, 2.6.1.57
   2-Oxoglutarate + L-Tyrosine ⇌ L-Glutamate + p-hydroxyphenylpyruvate  (cytosol)
   Genes: (1613_._167_._peg_._1345 or 1613_._167_._peg_._2034 or 1613_._167_._peg_._549 or 1613_._167_._peg_._96) or 1613_._167_._peg_._1345 or 1613_._167_._peg_._718

2. (1R,6R)-6-hydroxy-2-succinylcyclohexa-2,4-diene-1-carboxylate hydrolyase (2-succinylbenzoate-forming), EC 4.2.1.113
   SHCHC → H2O + Succinylbenzoate  (cytosol)
   Genes: 1613_._167_._peg_._881

3. O-Succinylbenzoate:CoA ligase (AMP-forming), EC 6.2.1.26
   ATP + CoA + Succinylbenzoate → PPi + AMP + H+ + Succinylbenzoyl-CoA  (cytosol)
   Genes: 1613_._167_._peg_._1403

4. 4-(2-carboxyphenyl)-4-oxobutanoyl-CoA dehydratase (cyclizing), EC 4.1.3.36
   H+ + Succinylbenzoyl-CoA → H2O + 1,4-Dihydroxy-2-naphthoyl-CoA  (cytosol)
   Genes: 1613_._167_._peg_._1402

5. all-trans-octaprenyl-diphosphate:4-hydroxybenzoate 3-octaprenyltransferase, EC 2.5.1.-, 2.5.1.39
   4-Hydroxybenzoate + Farnesylfarnesylgeraniol → PPi + H+ + 3-Octaprenyl-4-hydroxybenzoate  (cytosol)

6. 3-octaprenyl-4-hydroxybenzoate carboxy-lyase, EC 4.1.1.-
   H+ + 3-Octaprenyl-4-hydroxybenzoate → CO2 + 2-Octaprenylphenol  (cytosol)

7. S-adenosyl-L-methionine:3-(all-trans-octaprenyl)benzene-1,2-diol 2-O-methyltransferase, EC 2.1.1.222
   S-Adenosyl-L-methionine + 2-Octaprenyl-6-hydroxyphenol → S-Adenosyl-homocysteine + H+ + 2-Octaprenyl-6-methoxyphenol  (cytosol)

8. rxn03397_c, EC 2.1.1.201
   S-Adenosyl-L-methionine + 2-Octaprenyl-6-methoxy-1,4-benzoquinone → S-Adenosyl-homocysteine + H+ + 2-Octaprenyl-3-methyl-6-methoxy-1,4-benzoquinone  (cytosol)

9. 2-Octaprenyl-3-methyl-6-methoxy-1,4-benzoquinone ,NADPH2:oxygen oxidoreductase, EC 1.14.13.-
   NADPH + O2 + H+ + 2-Octaprenyl-3-methyl-6-methoxy-1,4-benzoquinone → H2O + NADP + 2-Octaprenyl-3-methyl-5-hydroxy-6-methoxy-1,4-benzoquinone  (cytosol)

10. 3-demethylubiquinone-9 3-o-methyltransferase, EC 2.1.1.64
   S-Adenosyl-L-methionine + 2-Octaprenyl-3-methyl-5-hydroxy-6-methoxy-1,4-benzoquinone → S-Adenosyl-homocysteine + H+ + Ubiquinone-8  (cytosol)

Genes: 1613_._167_._peg_._1345, 1613_._167_._peg_._2034, 1613_._167_._peg_._549, 1613_._167_._peg_._96, 1613_._167_._peg_._718, 1613_._167_._peg_._1402, 1613_._167_._peg_._1403, 1613_._167_._peg_._881